NAD metabolism in Yersinia pseudotuberculosis YPIII
Subsystem of AGORA2 Yersinia pseudotuberculosis YPIII, a genome-scale metabolic model of Yersinia pseudotuberculosis YPIII, version 2.01. It holds 19 reactions and 20 genes.

1. L-aspartate oxidase, EC 1.4.3.16
   L-aspartate + H2O + O2 -> Hydrogen peroxide + Ammonium + Oxaloacetate  (cytosol)
   Genes: g.1842.peg.746

2. L-aspartate oxidase, EC 1.4.3.16
   L-aspartate + O2 -> Hydrogen peroxide + H+ + Iminoaspartate  (cytosol)
   Genes: 502800.6.1264.peg

3. quinolinate synthase, EC 4.1.99.-
   Dihydroxyacetone phosphate + Iminoaspartate -> 2 H2O + phosphate + quinolinate(2-)  (cytosol)
   Genes: 502800.6.3200.peg

4. Nicotinate-Nucleotide Diphosphorylase (Carboxylating), EC 2.4.2.19
   2 H+ + 5-Phospho-alpha-D-ribose 1-diphosphate + quinolinate(2-) -> CO2 + Nicotinate D-ribonucleotide + Diphosphate  (cytosol)
   Genes: 502800.6.3782.peg

5. Nicotinate-Nucleotide Adenylyltransferase, EC 2.7.7.1, 2.7.7.18
   ATP + H+ + Nicotinate D-ribonucleotide -> Deamino-NAD+ + Diphosphate  (cytosol)
   Genes: 502800.6.3267.peg

6. NAD synthase (nh3), EC 6.3.1.5, 6.3.5.1
   ATP + Deamino-NAD+ + Ammonium -> AMP + H+ + NAD+ + Diphosphate  (cytosol)
   Genes: 502800.6.1339.peg

7. NAD Synthase (Glutamine-Hydrolysing), EC 6.3.5.1
   ATP + Deamino-NAD+ + L-glutamine + H2O -> AMP + L-glutamate + H+ + NAD+ + Diphosphate  (cytosol)
   Genes: g.1842.peg.108

8. Nicotinate-nucleotide dimethylbenzimidazole phosphoribosyltransferase, EC 2.4.2.21
   5,6-Dimethylbenzimidazole + Nicotinate D-ribonucleotide -> N1-(5-Phospho-alpha-D-ribosyl)-5,6-dimethylbenzimidazole + H+ + Nicotinate  (cytosol)

9. NAPRTase, EC 2.4.2.11
   H+ + Nicotinate + 5-Phospho-alpha-D-ribose 1-diphosphate -> Nicotinate D-ribonucleotide + Diphosphate  (cytosol)
   Genes: g.1842.peg.2869

10. Nicotinate D-Ribonucleotide Phosphohydrolase, EC 3.1.3.-, 3.1.3.5
   H2O + Nicotinate D-ribonucleotide -> Nicotinate D-ribonucleoside + phosphate  (cytosol)
   Genes: g.1842.peg.2354 or g.1842.peg.2254

11. nucleotide phosphatase, EC 2.4.2.1
   H+ + Nicotinate + alpha-D-Ribose 1-phosphate <-> Nicotinate D-ribonucleoside + phosphate  (cytosol)
   Genes: g.1842.peg.3209

12. L-aspartate oxidase, EC 1.4.3.16
   L-aspartate + FMN -> Reduced FMN + H+ + Iminoaspartate  (cytosol)
   Genes: 502800.3.peg.1165

13. NAD Kinase, EC 2.7.1.23
   ATP + NAD+ -> ADP + H+ + NADP+  (cytosol)
   Genes: g.1842.peg.2491

14. NAD kinase (dTTP), EC 2.7.1.23
   dTTP + NAD+ -> dTDP + H+ + NADP+  (cytosol)
   Genes: g.1842.peg.2491

15. nicotinamide-nucleotide adenylyltransferase, EC 2.7.7.1, 2.7.7.18
   ATP + H+ + NMN -> NAD+ + Diphosphate  (cytosol)
   Genes: g.1842.peg.3909 or g.1842.peg.2078

16. NMN phosphatase, EC 3.1.3.2
   ADP + H+ + NMN -> ATP + N-Ribosylnicotinamide  (cytosol)
   Genes: g.1842.peg.3909 or g.1842.peg.3685

17. Purine-Nucleoside Phosphorylase, EC 2.4.2.-, 2.4.2.1
   phosphate + N-Ribosylnicotinamide <-> H+ + Nicotinamide + alpha-D-Ribose 1-phosphate  (cytosol)
   Genes: g.1842.peg.3209

18. nicotinamidase, EC 3.5.1.19
   H2O + Nicotinamide -> Nicotinate + Ammonium  (cytosol)
   Genes: g.1842.peg.1756

19. NAD(P) transhydrogenase (B-specific), EC 1.6.1.1
   NAD+ + NADPH <-> NADH + NADP+  (cytosol)
   Genes: g.1842.peg.3720 or g.1842.peg.1499 or g.1842.peg.1264